# Biosynthesis of secondary metabolites - Martelella endophytica (part 2 of 2)
KEGG pathway mey01110
Organism: Martelella endophytica (Prokaryotes > Bacteria > Alphaproteobacteria > Martelella)
Genes are placed on KEGG's reference pathway by orthology. The organism may not use every step.

Further reactions:
  L-Glutamate + L-Cysteine => gamma-L-Glutamyl-L-cysteine. ATP + L-Glutamate + L-Cysteine <=> ADP + Orthophosphate + gamma-L-Glutamyl-L-cysteine (R00894, EC 6.3.2.2). Catalysed by glutamate---cysteine ligase: TM49_11395.
  trans,trans-Farnesyl diphosphate <=> di-trans,poly-cis-Undecaprenyl diphosphate. trans,trans-Farnesyl diphosphate + 8 Isopentenyl diphosphate <=> di-trans,poly-cis-Undecaprenyl diphosphate + 8 Diphosphate (R06447, EC 2.5.1.31). Catalysed by undecaprenyl diphosphate synthase: TM49_14935.
  trans,trans-Farnesyl diphosphate <=> all-trans-Octaprenyl diphosphate. trans,trans-Farnesyl diphosphate + 5 Isopentenyl diphosphate <=> all-trans-Octaprenyl diphosphate + 5 Diphosphate (R09248, EC 2.5.1.90). Catalysed by octaprenyl-diphosphate synthase: TM49_05625.
  Acyl-carrier protein + Malonyl-CoA <=> Malonyl-[acyl-carrier protein]. Malonyl-CoA + Acyl-carrier protein <=> CoA + Malonyl-[acyl-carrier protein] (R01626, EC 2.3.1.39). Catalysed by [acyl-carrier-protein] S-malonyltransferase: TM49_14635.
  Acetyl-CoA <=> Malonyl-CoA. ATP + Acetyl-CoA + HCO3- <=> ADP + Orthophosphate + Malonyl-CoA (R00742, EC 6.4.1.2). Catalysed by acetyl-CoA carboxylase, biotin carboxylase subunit: TM49_02780, TM49_12985; acetyl-CoA carboxylase carboxyl transferase subunit alpha: TM49_11905; acetyl-CoA carboxylase biotin carboxyl carrier protein: TM49_02785, TM49_12990.
  Acetaldehyde <=> Acetate. Acetaldehyde + NAD+ + H2O <=> Acetate + NADH + H+ (R00710, EC 1.2.1.3). Catalysed by aldehyde dehydrogenase (NAD+): TM49_09110, TM49_09675.
  Acetate <=> Acetyl-CoA. ATP + Acetate + CoA <=> AMP + Diphosphate + Acetyl-CoA (R00235, EC 6.2.1.1). Catalysed by acetyl-CoA synthetase: TM49_04855.
  Propanoyl-CoA + Acetyl-CoA <=> 2-Methylacetoacetyl-CoA. Propanoyl-CoA + Acetyl-CoA <=> CoA + 2-Methylacetoacetyl-CoA (R00927, EC 2.3.1.16). Catalysed by acetyl-CoA acyltransferase: TM49_17865.
  cis-beta-D-Glucosyl-2-hydroxycinnamate <=> cis-2-Hydroxycinnamate. cis-beta-D-Glucosyl-2-hydroxycinnamate + H2O <=> cis-2-Hydroxycinnamate + D-Glucose (R04998, EC 3.2.1.21). Catalysed by beta-glucosidase: TM49_08590; beta-glucosidase: TM49_08220, TM49_22110.
  Acetaldehyde <=> Acetate. Acetaldehyde + NADP+ + H2O <=> Acetate + NADPH + H+ (R00711, EC 1.2.1.-). Catalysed by aldehyde dehydrogenase: TM49_22270.
  Malonyl-CoA <=> Dodecanoyl-[acyl-carrier protein]. Malonyl-CoA + Acetyl-CoA <=> Dodecanoyl-[acyl-carrier protein] (R11671). Catalysed by 3-oxoacyl-[acyl-carrier protein] reductase: TM49_02705, TM49_04110, TM49_09380, TM49_11565, TM49_12060, TM49_12385, TM49_13115, TM49_14390, TM49_14640, TM49_16765, TM49_21920, TM49_21940; enoyl-[acyl-carrier protein] reductase I: TM49_10830, TM49_20640; [acyl-carrier-protein] S-malonyltransferase: TM49_14635.
  L-Aspartate <=> Oxaloacetate. L-Aspartate + 2-Oxoglutarate <=> Oxaloacetate + L-Glutamate (R00355, EC 2.6.1.1). Catalysed by aspartate aminotransferase: TM49_10540.
  Oxaloacetate <=> Phosphoenolpyruvate. ATP + Oxaloacetate <=> ADP + Phosphoenolpyruvate + CO2 (R00341, EC 4.1.1.49). Catalysed by phosphoenolpyruvate carboxykinase (ATP): TM49_06155.
  Pyruvate <=> Phosphoenolpyruvate. ATP + Pyruvate <=> ADP + Phosphoenolpyruvate (R00200, EC 2.7.1.40). Catalysed by pyruvate kinase: TM49_12755.
  Pyruvate <=> Acetyl-CoA. Pyruvate + CoA + NAD+ <=> Acetyl-CoA + CO2 + NADH + H+ (R00209, EC 1.2.1.104). Catalysed by pyruvate dehydrogenase E1 component subunit alpha: TM49_16610; pyruvate dehydrogenase E1 component subunit beta: TM49_16605; dihydrolipoyl dehydrogenase: TM49_11060, TM49_16585; pyruvate dehydrogenase E2 component (dihydrolipoyllysine-residue acetyltransferase): TM49_16600.
  4-Coumarate <=> 4-Hydroxystyrene. 4-Coumarate <=> 4-Hydroxystyrene + CO2 (R02952, EC 4.1.1.102). Catalysed by flavin prenyltransferase: TM49_06885.
  L-Tyrosine <=> 3-(4-Hydroxyphenyl)pyruvate. L-Tyrosine + 2-Oxoglutarate <=> 3-(4-Hydroxyphenyl)pyruvate + L-Glutamate (R00734, EC 2.6.1.1, 2.6.1.9). Catalysed by aspartate aminotransferase: TM49_10540; histidinol-phosphate aminotransferase: TM49_18395, TM49_20365.
  Dimethylallyl diphosphate <=> tRNA containing 6-isopentenyladenosine. Dimethylallyl diphosphate + tRNA adenine <=> Diphosphate + tRNA containing 6-isopentenyladenosine (R01122, EC 2.5.1.75). Catalysed by tRNA dimethylallyltransferase: TM49_15095.
  Dimethylallyl diphosphate <=> 1-Hydroxy-2-methyl-2-butenyl 4-diphosphate. Dimethylallyl diphosphate + 2 Oxidized ferredoxin + H2O <=> 1-Hydroxy-2-methyl-2-butenyl 4-diphosphate + 2 Reduced ferredoxin + 2 H+ (R08210, EC 1.17.7.4). Catalysed by 4-hydroxy-3-methylbut-2-en-1-yl diphosphate reductase: TM49_10925.
  Menaquinone <=> Menaquinol. Menaquinone + H+ + NADH <=> Menaquinol + NAD+ (R02964, EC 1.6.5.2). Catalysed by NAD(P)H dehydrogenase (quinone): TM49_17915; NAD(P)H dehydrogenase (quinone): TM49_12225, TM49_13925, TM49_19685; NAD(P)H dehydrogenase (quinone): TM49_11995, TM49_15375.
  Phylloquinol <=> Phylloquinone. Phylloquinone + NADH + H+ <=> Phylloquinol + NAD+ (R03816, EC 1.6.5.2). Catalysed by NAD(P)H dehydrogenase (quinone): TM49_17915; NAD(P)H dehydrogenase (quinone): TM49_12225, TM49_13925, TM49_19685; NAD(P)H dehydrogenase (quinone): TM49_11995, TM49_15375.
  2-Oxoglutarate <=> Succinyl-CoA. 2-Oxoglutarate + CoA + NAD+ <=> Succinyl-CoA + CO2 + NADH + H+ (R08549, EC 1.2.1.105). Catalysed by 2-oxoglutarate dehydrogenase E1 component: sucA (TM49_11045); dihydrolipoyl dehydrogenase: TM49_11060, TM49_16585; 2-oxoglutarate dehydrogenase E2 component (dihydrolipoamide succinyltransferase): TM49_11050.
  L-Glutamate <=> 2-Oxoglutarate. 2 L-Glutamate + NADP+ <=> L-Glutamine + 2-Oxoglutarate + NADPH + H+ (R00114, EC 1.4.1.13). Catalysed by glutamate synthase (NADPH) large chain: TM49_01400; glutamate synthase (NADPH) small chain: gltD (TM49_01390).
  L-Glutamate <=> L-Glutamyl 5-phosphate. ATP + L-Glutamate <=> ADP + L-Glutamyl 5-phosphate (R00239, EC 2.7.2.11). Catalysed by glutamate 5-kinase: TM49_00380.
  L-Glutamate <=> N-Acetyl-L-glutamate. Acetyl-CoA + L-Glutamate <=> CoA + N-Acetyl-L-glutamate (R00259, EC 2.3.1.1). Catalysed by glutamate N-acetyltransferase / amino-acid N-acetyltransferase: TM49_08640.
  N-Acetyl-L-glutamate <=> N-Acetyl-L-glutamate 5-phosphate. ATP + N-Acetyl-L-glutamate <=> ADP + N-Acetyl-L-glutamate 5-phosphate (R02649, EC 2.7.2.8). Catalysed by acetylglutamate kinase: TM49_19385.
  Uroporphyrinogen I <=> Coproporphyrinogen I. Uroporphyrinogen I <=> Coproporphyrinogen I + 4 CO2 (R04972, EC 4.1.1.37). Catalysed by uroporphyrinogen decarboxylase: TM49_04940.
  Heme <=> Heme O. Heme + H2O + trans,trans-Farnesyl diphosphate <=> Heme O + Diphosphate (R07411, EC 2.5.1.141). Catalysed by heme o synthase: TM49_10885.
  Heme O <=> Heme A. Heme O + H2O + 2 Acceptor <=> Heme A + 2 Reduced acceptor (R07412, EC 1.17.99.9). Catalysed by heme a synthase: TM49_14725.
  3-Phospho-D-glycerate <=> 3-Phospho-D-glyceroyl phosphate. ATP + 3-Phospho-D-glycerate <=> ADP + 3-Phospho-D-glyceroyl phosphate (R01512, EC 2.7.2.3). Catalysed by phosphoglycerate kinase: pgk (TM49_12845).
  3-Phospho-D-glycerate <=> 3-Phosphonooxypyruvate. 3-Phospho-D-glycerate + NAD+ <=> 3-Phosphonooxypyruvate + NADH + H+ (R01513, EC 1.1.1.95). Catalysed by D-3-phosphoglycerate dehydrogenase / 2-oxoglutarate reductase: TM49_18470.
  L-Serine <=> Pyruvate. L-Serine <=> Pyruvate + Ammonia (R00220, EC 4.3.1.17, 4.3.1.19). Catalysed by L-serine dehydratase: TM49_18355; threonine dehydratase: TM49_13405, TM49_16070.
  L-Serine <=> O-Phospho-L-serine. O-Phospho-L-serine + H2O <=> L-Serine + Orthophosphate (R00582, EC 3.1.3.3). Catalysed by phosphoserine phosphatase: TM49_15090.
  O-Phospho-L-serine <=> 3-Phosphonooxypyruvate. O-Phospho-L-serine + 2-Oxoglutarate <=> 3-Phosphonooxypyruvate + L-Glutamate (R04173, EC 2.6.1.52). Catalysed by phosphoserine aminotransferase: TM49_18475.
  L-Cystathionine <=> L-Homocysteine. L-Cystathionine + H2O <=> L-Homocysteine + Ammonia + Pyruvate (R01286, EC 4.4.1.13). Catalysed by cysteine-S-conjugate beta-lyase: TM49_04345, TM49_13150.
  L-Homocysteine <=> L-Methionine. 5-Methyltetrahydrofolate + L-Homocysteine <=> Tetrahydrofolate + L-Methionine (R00946, EC 2.1.1.13). Catalysed by 5-methyltetrahydrofolate--homocysteine methyltransferase: TM49_14755.
  2-(2'-Methylthio)ethylmalic acid <=> 3-(2'-Methylthio)ethylmalic acid (R08620, EC 4.2.1.170). Catalysed by 3-isopropylmalate/(R)-2-methylmalate dehydratase large subunit: TM49_08940.
  2-Oxo-5-methylthiopentanoic acid <=> Homomethionine. 2-Oxo-5-methylthiopentanoic acid + L-Amino acid <=> Homomethionine + 2-Oxo acid (R08622, EC 2.6.1.-). Catalysed by branched-chain amino acid aminotransferase: TM49_20265.
  L-Homocysteine <=> L-Methionine. 5-Methyltetrahydropteroyltri-L-glutamate + L-Homocysteine <=> Tetrahydropteroyltri-L-glutamate + L-Methionine (R04405, EC 2.1.1.14). Catalysed by 5-methyltetrahydropteroyltriglutamate--homocysteine methyltransferase: TM49_06675.
  D-Glycerate <=> 2-Phospho-D-glycerate. D-Glycerate + ATP <=> 2-Phospho-D-glycerate + ADP (R08572, EC 2.7.1.165). Catalysed by glycerate 2-kinase: TM49_21050.
  2-Phospho-D-glycerate <=> Phosphoenolpyruvate. 2-Phospho-D-glycerate <=> Phosphoenolpyruvate + H2O (R00658, EC 4.2.1.11). Catalysed by enolase 1/2/3: eno (TM49_16635).
  2-Phospho-D-glycerate <=> 3-Phospho-D-glycerate (R01518, EC 5.4.2.11). Catalysed by 2,3-bisphosphoglycerate-dependent phosphoglycerate mutase: TM49_02555.
  Ammonia <=> Carbamoyl phosphate. ATP + Ammonia + HCO3- <=> ADP + Carbamoyl phosphate + H2O (R00150, EC 2.7.2.2). Catalysed by carbamate kinase: TM49_07220.
  Ammonia <=> L-Glutamine. L-Glutamine + H2O <=> L-Glutamate + Ammonia (R00256, EC 3.5.1.2, 6.3.5.5). Catalysed by glutaminase: TM49_13330; carbamoyl-phosphate synthase large subunit: TM49_10630; carbamoyl-phosphate synthase small subunit: TM49_10665; phosphoribosylformylglycinamidine synthase subunit PurQ / glutaminase: TM49_16695.
  L-Proline <=> (S)-1-Pyrroline-5-carboxylate. L-Proline + NAD+ <=> (S)-1-Pyrroline-5-carboxylate + NADH + H+ (R01248, EC 1.5.1.2). Catalysed by pyrroline-5-carboxylate reductase: TM49_04870, TM49_10480.
  L-Proline <=> (S)-1-Pyrroline-5-carboxylate. L-Proline + NADP+ <=> (S)-1-Pyrroline-5-carboxylate + NADPH + H+ (R01251, EC 1.5.1.2). Catalysed by pyrroline-5-carboxylate reductase: TM49_04870, TM49_10480.
  L-Proline <=> (S)-1-Pyrroline-5-carboxylate. L-Proline + Quinone <=> (S)-1-Pyrroline-5-carboxylate + Hydroquinone (R01253, EC 1.5.5.2). Catalysed by RHH-type transcriptional regulator, proline utilization regulon repressor / proline dehydrogenase / delta 1-pyrroline-5-carboxylate dehydrogenase: TM49_08315.
  ATP + Glycerol <=> ADP + sn-Glycerol 3-phosphate (R00847, EC 2.7.1.30). Catalysed by glycerol kinase: TM49_02235.
  Links D-Glyceraldehyde and D-Glycerate. D-Glyceraldehyde + NAD+ + H2O <=> D-Glycerate + NADH + H+ (R01752, EC 1.2.1.3). Catalysed by aldehyde dehydrogenase (NAD+): TM49_09110, TM49_09675.
  CDP-diacylglycerol <=> Phosphatidylserine. CDP-diacylglycerol + L-Serine <=> CMP + Phosphatidylserine (R01800, EC 2.7.8.8). Catalysed by CDP-diacylglycerol---serine O-phosphatidyltransferase: TM49_14495.
  Phosphatidylserine <=> Phosphatidylethanolamine. Phosphatidylserine <=> Phosphatidylethanolamine + CO2 (R02055, EC 4.1.1.65). Catalysed by phosphatidylserine decarboxylase: TM49_14500.
  CDP-diacylglycerol <=> Phosphatidylcholine. CDP-diacylglycerol + Choline <=> CMP + Phosphatidylcholine (R05794, EC 2.7.8.24). Catalysed by phosphatidylcholine synthase: TM49_16295.
  Phosphatidate <=> 1-Acyl-sn-glycerol 3-phosphate. Phosphatidate + CoA <=> 1-Acyl-sn-glycerol 3-phosphate + Acyl-CoA (R02241, EC 2.3.1.51). Catalysed by 1-acyl-sn-glycerol-3-phosphate acyltransferase: TM49_20385.
  1,2-Diacyl-sn-glycerol <=> Phosphatidate. ATP + 1,2-Diacyl-sn-glycerol <=> ADP + Phosphatidate (R02240, EC 2.7.1.107). Catalysed by diacylglycerol kinase (ATP): TM49_13205.
  ADP <=> ATP. ATP + NDP <=> ADP + Nucleoside triphosphate (R00331, EC 2.7.4.6). Catalysed by nucleoside-diphosphate kinase: ndk (TM49_15315).
  L-Glutamate 5-semialdehyde <=> L-Glutamyl 5-phosphate. L-Glutamate 5-semialdehyde + Orthophosphate + NADP+ <=> L-Glutamyl 5-phosphate + NADPH + H+ (R03313, EC 1.2.1.41). Catalysed by glutamate-5-semialdehyde dehydrogenase: proA (TM49_00385).
  N-Acetyl-L-glutamate 5-semialdehyde <=> N-Acetyl-L-glutamate 5-phosphate. N-Acetyl-L-glutamate 5-semialdehyde + Orthophosphate + NADP+ <=> N-Acetyl-L-glutamate 5-phosphate + NADPH + H+ (R03443, EC 1.2.1.38). Catalysed by N-acetyl-gamma-glutamyl-phosphate reductase: TM49_14735.
  L-Ornithine <=> Putrescine. L-Ornithine <=> Putrescine + CO2 (R00670, EC 4.1.1.17). Catalysed by ornithine decarboxylase: TM49_08395.
  L-Ornithine <=> L-Proline. L-Ornithine <=> L-Proline + Ammonia (R00671, EC 4.3.1.12). Catalysed by ornithine cyclodeaminase: TM49_09640.
  sn-Glycerol 3-phosphate <=> Glycerone phosphate. sn-Glycerol 3-phosphate + NAD+ <=> Glycerone phosphate + NADH + H+ (R00842, EC 1.1.1.94). Catalysed by glycerol-3-phosphate dehydrogenase (NAD(P)+): TM49_21675.
  sn-Glycerol 3-phosphate <=> Glycerone phosphate. sn-Glycerol 3-phosphate + NADP+ <=> Glycerone phosphate + NADPH + H+ (R00844, EC 1.1.1.94). Catalysed by glycerol-3-phosphate dehydrogenase (NAD(P)+): TM49_21675.
  sn-Glycerol 3-phosphate <=> Glycerone phosphate. sn-Glycerol 3-phosphate + FAD <=> Glycerone phosphate + FADH2 (R00848, EC 1.1.5.3). Catalysed by glycerol-3-phosphate dehydrogenase: TM49_02230.
  sn-Glycerol 3-phosphate <=> 1-Acyl-sn-glycerol 3-phosphate. Acyl phosphate + sn-Glycerol 3-phosphate <=> 1-Acyl-sn-glycerol 3-phosphate + Orthophosphate (R12241, EC 2.3.1.275). Catalysed by acyl phosphate:glycerol-3-phosphate acyltransferase: TM49_21445.
  D-Ribulose 5-phosphate <=> D-Xylulose 5-phosphate (R01529, EC 5.1.3.1). Catalysed by ribulose-phosphate 3-epimerase: TM49_14220.
  2-Polyprenyl-6-methoxyphenol <=> 2-Polyprenyl-6-methoxy-1,4-benzoquinone. 2-Polyprenyl-6-methoxyphenol + Oxygen <=> 2-Polyprenyl-6-methoxy-1,4-benzoquinone + H2O (R08773, EC 1.14.13.-). Catalysed by 2-octaprenyl-6-methoxyphenol hydroxylase: TM49_16290, TM49_21230.
  2-Polyprenyl-6-methoxy-1,4-benzoquinone <=> 2-Polyprenyl-3-methyl-6-methoxy-1,4-benzoquinone. 2-Polyprenyl-6-methoxy-1,4-benzoquinone + S-Adenosyl-L-methionine <=> 2-Polyprenyl-3-methyl-6-methoxy-1,4-benzoquinone + S-Adenosyl-L-homocysteine (R08774). Catalysed by demethylmenaquinone methyltransferase / 2-methoxy-6-polyprenyl-1,4-benzoquinol methylase: TM49_08680.
  D-Fructose 1,6-bisphosphate <=> Glycerone phosphate + D-Glyceraldehyde 3-phosphate (R01068, EC 4.1.2.13). Catalysed by fructose-bisphosphate aldolase, class II: TM49_11255.
  D-Glyceraldehyde 3-phosphate <=> Glycerone phosphate (R01015, EC 5.3.1.1). Catalysed by triosephosphate isomerase (TIM): TM49_14180.
  D-Glyceraldehyde 3-phosphate <=> 3-Phospho-D-glyceroyl phosphate. D-Glyceraldehyde 3-phosphate + Orthophosphate + NAD+ <=> 3-Phospho-D-glyceroyl phosphate + NADH + H+ (R01061, EC 1.2.1.12). Catalysed by glyceraldehyde 3-phosphate dehydrogenase (phosphorylating): gapA (TM49_12860).
  D-Glyceraldehyde 3-phosphate + D-Fructose 6-phosphate <=> D-Erythrose 4-phosphate + D-Xylulose 5-phosphate. D-Fructose 6-phosphate + D-Glyceraldehyde 3-phosphate <=> D-Erythrose 4-phosphate + D-Xylulose 5-phosphate (R01067, EC 2.2.1.1). Catalysed by transketolase: TM49_12865.
  D-Glyceraldehyde 3-phosphate + Sedoheptulose 7-phosphate <=> D-Xylulose 5-phosphate + D-Ribose 5-phosphate. Sedoheptulose 7-phosphate + D-Glyceraldehyde 3-phosphate <=> D-Ribose 5-phosphate + D-Xylulose 5-phosphate (R01641, EC 2.2.1.1). Catalysed by transketolase: TM49_12865.
  D-Ribose 5-phosphate <=> 5-Phospho-alpha-D-ribose 1-diphosphate. ATP + D-Ribose 5-phosphate <=> AMP + 5-Phospho-alpha-D-ribose 1-diphosphate (R01049, EC 2.7.6.1). Catalysed by ribose-phosphate pyrophosphokinase: TM49_10440.
  D-Ribose 5-phosphate <=> D-Ribulose 5-phosphate (R01056, EC 5.3.1.6). Catalysed by ribose 5-phosphate isomerase A: TM49_17740.
  D-Glyceraldehyde 3-phosphate + Sedoheptulose 7-phosphate <=> D-Erythrose 4-phosphate + D-Fructose 6-phosphate. Sedoheptulose 7-phosphate + D-Glyceraldehyde 3-phosphate <=> D-Erythrose 4-phosphate + D-Fructose 6-phosphate (R08575, EC 2.2.1.2). Catalysed by transaldolase: TM49_05095.
  D-Fructose 6-phosphate <=> D-Fructose 1,6-bisphosphate. Diphosphate + D-Fructose 6-phosphate <=> Orthophosphate + D-Fructose 1,6-bisphosphate (R00764, EC 2.7.1.90). Catalysed by diphosphate-dependent phosphofructokinase: TM49_13360.
  2-Oxoadipate <=> Glutaryl-CoA. 2-Oxoadipate + CoA + NAD+ <=> Glutaryl-CoA + CO2 + NADH + H+ (R01933, EC 1.2.1.-). Catalysed by dihydrolipoyl dehydrogenase: TM49_11060, TM49_16585; 2-oxoglutarate dehydrogenase E2 component (dihydrolipoamide succinyltransferase): TM49_11050.
  Indole <=> L-Tryptophan. L-Serine + Indole <=> L-Tryptophan + H2O (R00674, EC 4.2.1.20). Catalysed by tryptophan synthase alpha chain: trpA; tryptophan synthase beta chain: TM49_05035.
  L-Arginine <=> Urea + L-Ornithine. L-Arginine + H2O <=> L-Ornithine + Urea (R00551, EC 3.5.3.1). Catalysed by arginase: TM49_08255, TM49_09645.
  L-Arginine <=> L-Citrulline. L-Arginine + H2O <=> L-Citrulline + Ammonia (R00552, EC 3.5.3.6). Catalysed by arginine deiminase: TM49_07210.
  Prephenate <=> 3-(4-Hydroxyphenyl)pyruvate. Prephenate + NAD+ <=> 3-(4-Hydroxyphenyl)pyruvate + CO2 + NADH + H+ (R01728, EC 1.3.1.12). Catalysed by cyclohexadieny/prephenate dehydrogenase: TM49_20370.
  Isocitrate <=> Oxalosuccinate. Isocitrate + NADP+ <=> Oxalosuccinate + NADPH + H+ (R01899, EC 1.1.1.42). Catalysed by isocitrate dehydrogenase: TM49_14770.
  Oxalosuccinate <=> 2-Oxoglutarate. Oxalosuccinate <=> 2-Oxoglutarate + CO2 (R00268, EC 1.1.1.42). Catalysed by isocitrate dehydrogenase: TM49_14770.
  (S)-Malate <=> Fumarate. (S)-Malate <=> Fumarate + H2O (R01082, EC 4.2.1.2). Catalysed by fumarate hydratase, class II: fumC (TM49_17760).
  D-Glucose 1-phosphate <=> alpha-D-Glucose 6-phosphate (R00959, EC 5.4.2.2). Catalysed by phosphoglucomutase: TM49_01130.
  alpha-D-Glucose 6-phosphate <=> beta-D-Glucose 6-phosphate (R02739, EC 5.3.1.9). Catalysed by glucose-6-phosphate isomerase: TM49_05875.
  beta-D-Glucose 6-phosphate <=> D-Glucono-1,5-lactone 6-phosphate. beta-D-Glucose 6-phosphate + NADP+ <=> D-Glucono-1,5-lactone 6-phosphate + NADPH + H+ (R02736, EC 1.1.1.363, 1.1.1.49). Catalysed by glucose-6-phosphate 1-dehydrogenase: TM49_00200.
  D-Glucono-1,5-lactone 6-phosphate <=> 6-Phospho-D-gluconate. D-Glucono-1,5-lactone 6-phosphate + H2O <=> 6-Phospho-D-gluconate (R02035, EC 3.1.1.31). Catalysed by 6-phosphogluconolactonase: TM49_00205.
  6-Phospho-D-gluconate <=> D-Ribulose 5-phosphate. 6-Phospho-D-gluconate + NADP+ <=> D-Ribulose 5-phosphate + CO2 + NADPH + H+ (R01528, EC 1.1.1.44). Catalysed by 6-phosphogluconate dehydrogenase: TM49_13320.
  6-Phospho-D-gluconate <=> D-Ribulose 5-phosphate. 6-Phospho-D-gluconate + NAD+ <=> D-Ribulose 5-phosphate + CO2 + NADH + H+ (R10221, EC 1.1.1.343). Catalysed by 6-phosphogluconate dehydrogenase: TM49_13320.
  beta-D-Glucose 6-phosphate <=> D-Glucono-1,5-lactone 6-phosphate. beta-D-Glucose 6-phosphate + NAD+ <=> D-Glucono-1,5-lactone 6-phosphate + NADH + H+ (R10907, EC 1.1.1.363). Catalysed by glucose-6-phosphate 1-dehydrogenase: TM49_00200.
  alpha-D-Glucose 6-phosphate <=> beta-D-Fructose 6-phosphate (R02740, EC 5.3.1.9). Catalysed by glucose-6-phosphate isomerase: TM49_05875.
  alpha-D-Glucose 6-phosphate <=> D-Fructose 6-phosphate (R13199, EC 5.3.1.9). Catalysed by glucose-6-phosphate isomerase: TM49_05875.
  D-Glucose 1-phosphate <=> D-Glucose 6-phosphate (R08639, EC 5.4.2.2). Catalysed by phosphoglucomutase: TM49_01130.
  D-Glucose 6-phosphate <=> D-Glucose. ATP + D-Glucose <=> ADP + D-Glucose 6-phosphate (R00299, EC 2.7.1.2). Catalysed by glucokinase: TM49_02440.
  D-Glucose <=> D-Glucono-1,5-lactone. D-Glucose + Quinone <=> D-Glucono-1,5-lactone + Hydroquinone (R00305, EC 1.1.5.9). Catalysed by glucose dehydrogenase: TM49_09280.
  D-Glucono-1,5-lactone <=> D-Gluconic acid. D-Glucono-1,5-lactone + H2O <=> D-Gluconic acid (R01519, EC 3.1.1.17). Catalysed by gluconolactonase: TM49_22120.
  D-Gluconic acid <=> 6-Phospho-D-gluconate. ATP + D-Gluconic acid <=> ADP + 6-Phospho-D-gluconate (R01737, EC 2.7.1.12). Catalysed by gluconokinase: TM49_08070.
  D-Glucose <=> D-Glucono-1,5-lactone. D-Glucose + Ubiquinone <=> D-Glucono-1,5-lactone + Ubiquinol (R06620, EC 1.1.5.2). Catalysed by quinoprotein glucose dehydrogenase: TM49_08115, TM49_10140, TM49_19135.
  D-Glucose 6-phosphate <=> D-Fructose 6-phosphate (R00771, EC 5.3.1.9). Catalysed by glucose-6-phosphate isomerase: TM49_05875.
  1D-myo-Inositol 3-phosphate <=> myo-Inositol. 1D-myo-Inositol 3-phosphate + H2O <=> myo-Inositol + Orthophosphate (R01187, EC 3.1.3.25). Catalysed by myo-inositol-1(or 4)-monophosphatase: TM49_06470, TM49_12800, TM49_20260, TM49_21750.
  myo-Inositol <=> 2,4,6/3,5-Pentahydroxycyclohexanone. myo-Inositol + NAD+ <=> 2,4,6/3,5-Pentahydroxycyclohexanone + NADH + H+ (R01183, EC 1.1.1.18). Catalysed by myo-inositol 2-dehydrogenase / D-chiro-inositol 1-dehydrogenase: TM49_11625.
  Starch <=> D-Glucose 1-phosphate. Starch + Orthophosphate <=> Amylose + D-Glucose 1-phosphate (R02111, EC 2.4.1.1). Catalysed by glycogen phosphorylase: TM49_01110.
  Starch <=> Maltose + Dextrin. Starch <=> Dextrin + Maltose (R02112, EC 3.2.1.1). Catalysed by alpha-amylase: TM49_10815.
  Maltodextrin <=> Maltose. Maltodextrin + H2O <=> Maltose (R11262, EC 3.2.1.1). Catalysed by alpha-amylase: TM49_10815.
  L-Homoserine <=> O-Succinyl-L-homoserine. Succinyl-CoA + L-Homoserine <=> CoA + O-Succinyl-L-homoserine (R01777, EC 2.3.1.46). Catalysed by homoserine O-succinyltransferase/O-acetyltransferase: TM49_20610.
  Succinate <=> Succinyl-CoA. ATP + Succinate + CoA <=> ADP + Orthophosphate + Succinyl-CoA (R00405, EC 6.2.1.5). Catalysed by succinyl-CoA synthetase alpha subunit: TM49_11040; succinyl-CoA synthetase beta subunit: sucC (TM49_11035).
  Succinate <=> Fumarate. Quinone + Succinate <=> Hydroquinone + Fumarate (R02164, EC 1.3.5.1). Catalysed by succinate dehydrogenase flavoprotein subunit: TM49_11010; succinate dehydrogenase iron-sulfur subunit: TM49_11015; succinate dehydrogenase cytochrome b subunit: TM49_11000; succinate dehydrogenase membrane anchor subunit: TM49_11005.
  L-Threonine <=> Glycine. L-Threonine <=> Glycine + Acetaldehyde (R00751, EC 4.1.2.48). Catalysed by threonine aldolase: TM49_01405.
  L-Threonine <=> 2-Oxobutanoate. L-Threonine <=> 2-Oxobutanoate + Ammonia (R00996, EC 4.3.1.19). Catalysed by threonine dehydratase: TM49_13405, TM49_16070.
  Penicillin <=> 6-Aminopenicillanate. Penicillin + H2O <=> Carboxylate + 6-Aminopenicillanate (R02170, EC 3.5.1.11). Catalysed by penicillin G amidase: TM49_04095.
  Penicillin <=> Penicilloic acid. Penicillin + H2O <=> Penicilloic acid (R06363, EC 3.5.2.6). Catalysed by beta-lactamase class A: TM49_04600.
  Fe-coproporphyrin III <=> Coproporphyrin III. Fe-coproporphyrin III + 2 H+ <=> Coproporphyrin III + Fe2+ (R11329, EC 4.99.1.9). Catalysed by protoporphyrin/coproporphyrin ferrochelatase: hemH.
  Aminofructose 6-phosphate <=> Iminoerythrose 4-phosphate. Aminofructose 6-phosphate + D-Ribose 5-phosphate <=> Iminoerythrose 4-phosphate + Sedoheptulose 7-phosphate (R06590, EC 2.2.1.1). Catalysed by transketolase: TM49_12865.
  AMP <=> ADP. ATP + AMP <=> 2 ADP (R00127, EC 2.7.4.3). Catalysed by adenylate kinase: TM49_19870.
  IMP <=> 1-(5'-Phosphoribosyl)-5-formamido-4-imidazolecarboxamide. IMP + H2O <=> 1-(5'-Phosphoribosyl)-5-formamido-4-imidazolecarboxamide (R01127, EC 3.5.4.10). Catalysed by phosphoribosylaminoimidazolecarboxamide formyltransferase / IMP cyclohydrolase: purH (TM49_20835).
  IMP <=> Xanthosine 5'-phosphate. IMP + NAD+ + H2O <=> Xanthosine 5'-phosphate + NADH + H+ (R01130, EC 1.1.1.205). Catalysed by IMP dehydrogenase: TM49_02205.
  Xanthosine 5'-phosphate <=> Xanthine. Xanthosine 5'-phosphate + Diphosphate <=> Xanthine + 5-Phospho-alpha-D-ribose 1-diphosphate (R02142, EC 2.4.2.22, 2.4.2.8). Catalysed by hypoxanthine phosphoribosyltransferase: TM49_20405; xanthine phosphoribosyltransferase: TM49_19700.
  Xanthosine 5'-phosphate <=> Xanthosine. Xanthosine 5'-phosphate + H2O <=> Xanthosine + Orthophosphate (R02719, EC 3.1.3.5). Catalysed by 5'/3'-nucleotidase: TM49_18060.
  Xanthosine <=> Xanthine. Xanthosine + Orthophosphate <=> Xanthine + alpha-D-Ribose 1-phosphate (R02297, EC 2.4.2.1). Catalysed by purine-nucleoside phosphorylase: TM49_09225.
  L-Asparagine <=> L-Aspartate. L-Asparagine + H2O <=> L-Aspartate + Ammonia (R00485, EC 3.5.1.1). Catalysed by L-asparaginase / beta-aspartyl-peptidase: TM49_02695.
  Sulfate <=> Adenylyl sulfate. ATP + Sulfate <=> Diphosphate + Adenylyl sulfate (R00529, EC 2.7.7.4). Catalysed by bifunctional enzyme CysN/CysC: TM49_16780; sulfate adenylyltransferase subunit 2: TM49_16785.
  L-Asparagine <=> L-Aspartate. ATP + L-Aspartate + L-Glutamine + H2O <=> AMP + Diphosphate + L-Asparagine + L-Glutamate (R00578, EC 6.3.5.4). Catalysed by asparagine synthase (glutamine-hydrolysing): TM49_08620.
  N-Acetylornithine <=> L-Ornithine. N-Acetylornithine + H2O <=> Acetate + L-Ornithine (R00669, EC 3.5.1.16). Catalysed by acetylornithine deacetylase: TM49_03685, TM49_08175.
  (S)-Lactate <=> Pyruvate. (S)-Lactate + NAD+ <=> Pyruvate + NADH + H+ (R00703, EC 1.1.1.27). Catalysed by L-lactate dehydrogenase: TM49_00070.
  Ethanol <=> Acetaldehyde. Ethanol + NAD+ <=> Acetaldehyde + NADH + H+ (R00754, EC 1.1.1.1). Catalysed by S-(hydroxymethyl)glutathione dehydrogenase / alcohol dehydrogenase: TM49_17000; acetaldehyde dehydrogenase / alcohol dehydrogenase: TM49_20585; alcohol dehydrogenase, propanol-preferring: TM49_07250.
  5-Phosphoribosylamine <=> 5-Phospho-alpha-D-ribose 1-diphosphate. 5-Phosphoribosylamine + Diphosphate + L-Glutamate <=> L-Glutamine + 5-Phospho-alpha-D-ribose 1-diphosphate + H2O (R01072, EC 2.4.2.14). Catalysed by amidophosphoribosyltransferase: TM49_14565.
  L-Leucine <=> 4-Methyl-2-oxopentanoate. L-Leucine + 2-Oxoglutarate <=> 4-Methyl-2-oxopentanoate + L-Glutamate (R01090, EC 2.6.1.42). Catalysed by branched-chain amino acid aminotransferase: TM49_20265.
  alpha-D-Glucose <=> beta-D-Glucose (R01602, EC 5.1.3.3). Catalysed by aldose 1-epimerase: TM49_20615.
  beta-D-Glucose <=> beta-D-Glucose 6-phosphate. ATP + beta-D-Glucose <=> ADP + beta-D-Glucose 6-phosphate (R01600, EC 2.7.1.2). Catalysed by glucokinase: TM49_02440.
  Apo-[acyl-carrier protein] <=> Acyl-carrier protein. CoA + Apo-[acyl-carrier protein] <=> Adenosine 3',5'-bisphosphate + Acyl-carrier protein (R01625, EC 2.7.8.7). Catalysed by holo-[acyl-carrier protein] synthase: TM49_14430.
  alpha-D-Glucose <=> alpha-D-Glucose 6-phosphate. ATP + alpha-D-Glucose <=> ADP + alpha-D-Glucose 6-phosphate (R01786, EC 2.7.1.2). Catalysed by glucokinase: TM49_02440.
  N-Acetylornithine <=> N-Acetyl-L-glutamate 5-semialdehyde. N-Acetylornithine + 2-Oxoglutarate <=> N-Acetyl-L-glutamate 5-semialdehyde + L-Glutamate (R02283, EC 2.6.1.11). Catalysed by acetylornithine/N-succinyldiaminopimelate aminotransferase: TM49_08410.
  Prunasin <=> Mandelonitrile. Prunasin + H2O <=> Mandelonitrile + D-Glucose (R02558, EC 3.2.1.21). Catalysed by beta-glucosidase: TM49_08590; beta-glucosidase: TM49_08220, TM49_22110.
  Prunasin <=> Amygdalin. Prunasin + D-Glucose <=> Amygdalin + H2O (R02985, EC 3.2.1.21). Catalysed by beta-glucosidase: TM49_08590; beta-glucosidase: TM49_08220, TM49_22110.
  (S)-3-Hydroxybutanoyl-CoA <=> Crotonoyl-CoA. (S)-3-Hydroxybutanoyl-CoA <=> Crotonoyl-CoA + H2O (R03026, EC 4.2.1.150). Catalysed by short-chain-enoyl-CoA hydratase: TM49_05315.
  5-Phosphoribosylamine <=> 5'-Phosphoribosylglycinamide. ATP + 5-Phosphoribosylamine + Glycine <=> ADP + Orthophosphate + 5'-Phosphoribosylglycinamide (R04144, EC 6.3.4.13). Catalysed by phosphoribosylamine---glycine ligase: TM49_05515.
  5'-Phosphoribosylglycinamide <=> 5'-Phosphoribosyl-N-formylglycinamide. 10-Formyltetrahydrofolate + 5'-Phosphoribosylglycinamide <=> Tetrahydrofolate + 5'-Phosphoribosyl-N-formylglycinamide (R04325, EC 2.1.2.2). Catalysed by phosphoribosylglycinamide formyltransferase 1: TM49_10685.
  5'-Phosphoribosyl-N-formylglycinamide <=> 2-(Formamido)-N1-(5'-phosphoribosyl)acetamidine. ATP + 5'-Phosphoribosyl-N-formylglycinamide + L-Glutamine + H2O <=> ADP + Orthophosphate + 2-(Formamido)-N1-(5'-phosphoribosyl)acetamidine + L-Glutamate (R04463, EC 6.3.5.3). Catalysed by phosphoribosylformylglycinamidine synthase subunit PurS: TM49_16690; phosphoribosylformylglycinamidine synthase subunit PurQ / glutaminase: TM49_16695; phosphoribosylformylglycinamidine synthase subunit PurL: TM49_13395.
  2-(Formamido)-N1-(5'-phosphoribosyl)acetamidine <=> Aminoimidazole ribotide. ATP + 2-(Formamido)-N1-(5'-phosphoribosyl)acetamidine <=> ADP + Orthophosphate + Aminoimidazole ribotide (R04208, EC 6.3.3.1). Catalysed by phosphoribosylformylglycinamidine cyclo-ligase: TM49_10690.
  Aminoimidazole ribotide <=> 5-Carboxyamino-1-(5-phospho-D-ribosyl)imidazole. ATP + Aminoimidazole ribotide + HCO3- <=> ADP + Orthophosphate + 5-Carboxyamino-1-(5-phospho-D-ribosyl)imidazole (R07404, EC 6.3.4.18). Catalysed by 5-(carboxyamino)imidazole ribonucleotide synthase: TM49_02325.
  5-Carboxyamino-1-(5-phospho-D-ribosyl)imidazole <=> 1-(5-Phospho-D-ribosyl)-5-amino-4-imidazolecarboxylate (R07405, EC 5.4.99.18). Catalysed by 5-(carboxyamino)imidazole ribonucleotide mutase: purE (TM49_02330).
  1-(5-Phospho-D-ribosyl)-5-amino-4-imidazolecarboxylate <=> 1-(5'-Phosphoribosyl)-5-amino-4-(N-succinocarboxamide)-imidazole. ATP + 1-(5-Phospho-D-ribosyl)-5-amino-4-imidazolecarboxylate + L-Aspartate <=> ADP + Orthophosphate + 1-(5'-Phosphoribosyl)-5-amino-4-(N-succinocarboxamide)-imidazole (R04591, EC 6.3.2.6). Catalysed by phosphoribosylaminoimidazole-succinocarboxamide synthase: TM49_03020, TM49_16685.
  1-(5'-Phosphoribosyl)-5-amino-4-(N-succinocarboxamide)-imidazole <=> 1-(5'-Phosphoribosyl)-5-amino-4-imidazolecarboxamide. 1-(5'-Phosphoribosyl)-5-amino-4-(N-succinocarboxamide)-imidazole <=> Fumarate + 1-(5'-Phosphoribosyl)-5-amino-4-imidazolecarboxamide (R04559, EC 4.3.2.2). Catalysed by adenylosuccinate lyase: TM49_14210.
  1-(5'-Phosphoribosyl)-5-amino-4-imidazolecarboxamide <=> 1-(5'-Phosphoribosyl)-5-formamido-4-imidazolecarboxamide. 10-Formyltetrahydrofolate + 1-(5'-Phosphoribosyl)-5-amino-4-imidazolecarboxamide <=> Tetrahydrofolate + 1-(5'-Phosphoribosyl)-5-formamido-4-imidazolecarboxamide (R04560, EC 2.1.2.3). Catalysed by phosphoribosylaminoimidazolecarboxamide formyltransferase / IMP cyclohydrolase: purH.
  2-Octaprenyl-6-methoxy-1,4-benzoquinone <=> 2-Octaprenyl-3-methyl-6-methoxy-1,4-benzoquinone. 2-Octaprenyl-6-methoxy-1,4-benzoquinone + S-Adenosyl-L-methionine <=> 2-Octaprenyl-3-methyl-6-methoxy-1,4-benzoquinone + S-Adenosyl-L-homocysteine (R04990). Catalysed by demethylmenaquinone methyltransferase / 2-methoxy-6-polyprenyl-1,4-benzoquinol methylase: TM49_08680.
  2-Octaprenyl-3-methyl-5-hydroxy-6-methoxy-1,4-benzoquinone <=> Ubiquinone-8. 2-Octaprenyl-3-methyl-5-hydroxy-6-methoxy-1,4-benzoquinone + S-Adenosyl-L-methionine <=> Ubiquinone-8 + S-Adenosyl-L-homocysteine (R05614, EC 2.1.1.64). Catalysed by 2-polyprenyl-6-hydroxyphenyl methylase / 3-demethylubiquinone-9 3-methyltransferase: TM49_01865.
  UDP-glucose <=> D-Glucose 1-phosphate. UTP + D-Glucose 1-phosphate <=> Diphosphate + UDP-glucose (R00289, EC 2.7.7.9). Catalysed by UTP--glucose-1-phosphate uridylyltransferase: TM49_01385, TM49_16970.
  D-Fructose <=> D-Fructose 6-phosphate. ATP + D-Fructose <=> ADP + D-Fructose 6-phosphate (R00760, EC 2.7.1.4). Catalysed by fructokinase: TM49_05955.
  Sucrose <=> D-Fructose. Sucrose + H2O <=> D-Fructose + D-Glucose (R00801, EC 3.2.1.20, 3.2.1.26). Catalysed by alpha-glucosidase: TM49_00985, TM49_04585, TM49_08270; beta-fructofuranosidase: TM49_09125.
  Links UDP-glucose and UDP-6-sulfoquinovose. UDP-glucose + Sulfite <=> UDP-6-sulfoquinovose + H2O (R05775, EC 3.13.1.1). Catalysed by UDP-sulfoquinovose synthase: TM49_13050.
  Prephytoene diphosphate <=> all-trans-Phytoene + Diphosphate (R07270, EC 2.5.1.32). Catalysed by 15-cis-phytoene synthase: TM49_18025.
  Enzyme N6-(dihydrolipoyl)lysine + NAD+ <=> Enzyme N6-(lipoyl)lysine + NADH + H+ (R07618, EC 1.8.1.4). Catalysed by dihydrolipoyl dehydrogenase: TM49_11060, TM49_16585.

Other genes on the map:
  TM49_11660: pyruvate phosphate dikinase [K01006; EC 2.7.9.1]
  TM49_21540: phosphate acyltransferase [K03621; EC 2.3.1.274]
  TM49_10755: hypothetical protein [K24843]

Modules complete in this genome:
  Valine/isoleucine biosynthesis, pyruvate => valine / 2-oxobutanoate => isoleucine (M00019)
  Cysteine biosynthesis, serine => cysteine (M00021)
  Shikimate pathway, phosphoenolpyruvate + erythrose-4P => chorismate (M00022)
  Tryptophan biosynthesis, chorismate => tryptophan (M00023)
  Histidine biosynthesis, PRPP => histidine (M00026)
  Glyoxylate cycle (M00012)
  Threonine biosynthesis, aspartate => homoserine => threonine (M00018)
  Leucine biosynthesis, 2-oxoisovalerate => 2-oxoisocaproate (M00432)
  dTDP-L-Rha biosynthesis, Glc-1P => dTDP-L-Rha (M00793)
